Porphyrin metabolism (AlexandruMihai18/Cellular-Signaling-Benchmark): genome-scale metabolic model of an organism or community that the file does not name
File rn00860.xml in the GitHub repository AlexandruMihai18/Cellular-Signaling-Benchmark.
Model of “Porphyrin metabolism”
KGML comment: “Creation date: Jan 20, 2022 16:23:12 +0900 (GMT+9)” KGML version was: 0.72
This model has been automatically generated by KEGGtranslatorV2.5 (KEGGtranslator: visualizing and converting the KEGG PATHWAY database to various formats. Wrzodek C, Dräger A, Zell A. Bioinformatics. 2011, 27:2314-2315) using information coming from the KEGG PATHWAY Database ( original pathway).

The model has 161 reactions, 148 metabolites and 0 genes. Metabolites by compartment: porphyrin metabolism 148.
The model file names no subsystems; reactions are grouped by the subsystem or pathway that their identifiers have in BiGG, VMH, KEGG or MetaCyc, so a group may be only a fragment of its pathway.

Subsystems (reactions, genes):
- Porphyrin and chlorophyll metabolism: 121, 0
- Reactions with no subsystem: 38, 0
- Glycine, serine and threonine metabolism: 1, 0
- Cofactor biosynthesis: Vitamin B12: 1, 0